Pathway: Carbon fixation pathways in prokaryotes - Listeria monocytogenes R479a (serotype 1/2a)
KEGG pathway lmr00720
Organism: Listeria monocytogenes R479a (serotype 1/2a) (Prokaryotes > Bacteria > Bacilli > Listeria)
Derived from the reference map by orthology, which does not show that the pathway is active here.
Class: Metabolism > Energy metabolism

[Phosphate acetyltransferase-acetate kinase pathway, acetyl-CoA => acetate (module M00579, complete in this genome)]
Step 1: Acetyl-CoA <=> Acetyl phosphate. Acetyl-CoA + Orthophosphate <=> CoA + Acetyl phosphate (R00230, EC 2.3.1.8). Catalysed by phosphate acetyltransferase: pta (LMR479A_2214).
Step 2: Acetyl phosphate <=> Acetate. ATP + Acetate <=> ADP + Acetyl phosphate (R00315, EC 2.7.2.1). Catalysed by acetate kinase: ackA (LMR479A_1189), ackA (LMR479A_1675).

[Reductive citrate cycle (Arnon-Buchanan cycle) (module M00173, partly present)]
Step 1: Acetyl-CoA => Pyruvate. 2 Reduced ferredoxin + Acetyl-CoA + CO2 + 2 H+ <=> 2 Oxidized ferredoxin + Pyruvate + CoA (R01196, EC 1.2.7.1). Catalysed by pyruvate-ferredoxin/flavodoxin oxidoreductase: nifJ (LMR479A_0847). Alternatively: Pyruvate + CoA + Oxidized flavodoxin <=> Acetyl-CoA + CO2 + Reduced flavodoxin (R10866, EC 1.2.8.1). Catalysed by pyruvate-ferredoxin/flavodoxin oxidoreductase: nifJ.
Step 2: Pyruvate => Phosphoenolpyruvate. ATP + Pyruvate + Orthophosphate <=> AMP + Phosphoenolpyruvate + Diphosphate (R00206, EC 2.7.9.1). Catalysed by pyruvate, orthophosphate dikinase: ppdK (LMR479A_1977).
Step 3: Phosphoenolpyruvate => Oxaloacetate. Reaction R00345. No gene is listed for this step.
* Alternative to steps 2-3: Pyruvate => Oxaloacetate. ATP + Pyruvate + HCO3- <=> ADP + Orthophosphate + Oxaloacetate (R00344, EC 6.4.1.1). Catalysed by pyruvate carboxylase: pycA (LMR479A_1100).
Step 4: Oxaloacetate => (S)-Malate. Reaction R00342. No gene is listed for this step.
Step 5: (S)-Malate <=> Fumarate. (S)-Malate <=> Fumarate + H2O (R01082, EC 4.2.1.2). Catalysed by fumarate hydratase, class II: fumC (LMR479A_2339).
Step 6: Fumarate <=> Succinate. Reaction R02164 or R00402. No gene is listed for this step.
Step 7: Succinate => Succinyl-CoA. Reaction R00405. No gene is listed for this step.
Step 8: Succinyl-CoA => 2-Oxoglutarate. Reaction R01197. No gene is listed for this step.
Step 9: 2-Oxoglutarate => Isocitrate. Isocitrate + NADP+ <=> 2-Oxoglutarate + CO2 + NADPH + H+ (R00267, EC 1.1.1.42). Catalysed by isocitrate dehydrogenase: icd (LMR479A_1660).
Step 10: Isocitrate => cis-Aconitate. Isocitrate <=> cis-Aconitate + H2O (R01900, EC 4.2.1.3). Catalysed by aconitate hydratase: citB (LMR479A_1738).
Step 11: cis-Aconitate => Citrate. Citrate <=> cis-Aconitate + H2O (R01325, EC 4.2.1.3). Catalysed by aconitate hydratase: citB.
Step 12: Citrate => (3S)-Citryl-CoA. Reaction R01322. No gene is listed for this step.
Step 13: (3S)-Citryl-CoA => Oxaloacetate + Acetyl-CoA. Reaction R00354. No gene is listed for this step.

[Further reactions]
* Acetyl-CoA => Malonyl-CoA. ATP + Acetyl-CoA + HCO3- <=> ADP + Orthophosphate + Malonyl-CoA (R00742, EC 6.4.1.2). Catalysed by acetyl-CoA carboxylase, biotin carboxylase subunit: accC (LMR479A_1444); acetyl-CoA carboxylase carboxyl transferase subunit alpha: accA (LMR479A_1666); acetyl-CoA carboxylase carboxyl transferase subunit beta: accD (LMR479A_1667); acetyl-CoA carboxylase biotin carboxyl carrier protein: accB (LMR479A_1443).
* Acetoacetyl-CoA => Acetyl-CoA. 2 Acetyl-CoA <=> CoA + Acetoacetyl-CoA (R00238, EC 2.3.1.9). Catalysed by acetyl-CoA C-acetyltransferase: thlA (LMR479A_1503).
* Formate + Tetrahydrofolate => 10-Formyltetrahydrofolate. Tetrahydrofolate + Formate + ATP <=> ADP + Orthophosphate + 10-Formyltetrahydrofolate (R00943, EC 6.3.4.3). Catalysed by formate--tetrahydrofolate ligase: fhs (LMR479A_1986).
* 10-Formyltetrahydrofolate => 5,10-Methenyltetrahydrofolate. 5,10-Methenyltetrahydrofolate + H2O <=> 10-Formyltetrahydrofolate + H+ (R01655, EC 3.5.4.9). Catalysed by methylenetetrahydrofolate dehydrogenase (NADP+) / methenyltetrahydrofolate cyclohydrolase: folD (LMR479A_1447).
* 5,10-Methenyltetrahydrofolate => 5,10-Methylenetetrahydrofolate. 5,10-Methylenetetrahydrofolate + NADP+ <=> 5,10-Methenyltetrahydrofolate + NADPH (R01220, EC 1.5.1.5). Catalysed by methylenetetrahydrofolate dehydrogenase (NADP+) / methenyltetrahydrofolate cyclohydrolase: folD.
* Acetate => Acetyl-CoA. ATP + Acetate + CoA <=> AMP + Diphosphate + Acetyl-CoA (R00235, EC 6.2.1.1). Catalysed by acetyl-CoA synthetase: ytcI (LMR479A_2857).

[Modules complete in this genome]
* Phosphate acetyltransferase-acetate kinase pathway, acetyl-CoA => acetate (M00579)
